One subsystem of Model Exported from COBRA Toolbox (emilpaulitz/PCM), a genome-scale metabolic model of an organism or community that the file does not name: 6 reactions and 3 genes.

reaction | equation | compartment | EC | gene rule | PMID
beta-carotene 9-cis-all-trans isomerase | beta-Carotene => 9-cis-beta-Carotene | chloroplast | - | At1g03055 | -
beta-carotene 9-cis-all-trans isomerase (reversible) | 9-cis-beta-Carotene => beta-Carotene | chloroplast | - | At1g03055 | -
9-cis-beta-carotene:O2 oxidoreductase (9',10'-cleaving) | O2, oxygen + 9-cis-beta-Carotene => beta-Ionone + 9-cis-10'-Apo-beta-carotenal | chloroplast | - | At2g44990 | -
9-cis-beta-carotene:O2 oxidoreductase (9',10'-cleaving) (reversible) | beta-Ionone + 9-cis-10'-Apo-beta-carotenal => O2, oxygen + 9-cis-beta-Carotene | chloroplast | - | At2g44990 | -
9-cis-10'-apo-beta-carotenal:O2 oxidoreductase (14,15-cleaving, carlactone-forming) | 2 O2, oxygen + 9-cis-10'-Apo-beta-carotenal => Carlactone + (2E,4E,6E)-7-Hydroxy-4-methylhepta-2,4,6-trienal | chloroplast | - | At4g32810 | -
9-cis-10'-apo-beta-carotenal:O2 oxidoreductase (14,15-cleaving, carlactone-forming) (reversible) | Carlactone + (2E,4E,6E)-7-Hydroxy-4-methylhepta-2,4,6-trienal => 2 O2, oxygen + 9-cis-10'-Apo-beta-carotenal | chloroplast | - | At4g32810 | -

Genes: At1g03055, At2g44990, At4g32810

Subsystem: MetaCyc:5-deoxystrigol biosynthesis